Pathway: Sulfur cycle - Algihabitans albus
KEGG pathway aalu01320
Organism: Algihabitans albus (Prokaryotes > Bacteria > Alphaproteobacteria > Algihabitans)
Genes are placed on KEGG's reference pathway by orthology. The organism may not use every step.
Only part of this genome's gene assignments is listed here.
Class: Pathway map

[Reactions]
Sulfate => Adenylyl sulfate. ATP + Sulfate <=> Diphosphate + Adenylyl sulfate (R00529, EC 2.7.7.4). Catalysed by sulfate adenylyltransferase subunit 2: cysD (ABWI00_00025).
Adenylyl sulfate => 3'-Phosphoadenylyl sulfate. ATP + Adenylyl sulfate <=> ADP + 3'-Phosphoadenylyl sulfate (R00509, EC 2.7.1.25). Catalysed by adenylylsulfate kinase: ABWI00_00040.
Thiosulfate => Sulfate. Thiosulfate + 5 H2O + 8 Ferricytochrome c <=> 2 Sulfate + 8 Ferrocytochrome c + 10 H+ (R10151). Catalysed by L-cysteine S-thiosulfotransferase: soxA (ABWI00_13205); L-cysteine S-thiosulfotransferase: soxX (ABWI00_13220); S-sulfosulfanyl-L-cysteine sulfohydrolase: soxB (ABWI00_13200); sulfane dehydrogenase subunit SoxC: soxC (ABWI00_00340); sulfur-oxidizing protein SoxY: soxY (ABWI00_13215); sulfur-oxidizing protein SoxZ: soxZ (ABWI00_13210); S-disulfanyl-L-cysteine oxidoreductase SoxD: ABWI00_00335.
Hydrogen sulfide => Sulfur. Hydrogen sulfide + 2 Ferricytochrome c <=> Sulfur + 2 Ferrocytochrome c + 2 H+ (R09499, EC 1.8.2.3). Catalysed by sulfide dehydrogenase [flavocytochrome c] flavoprotein chain: ABWI00_13295.
Hydrogen sulfide => L-Cysteine. O-Acetyl-L-serine + Hydrogen sulfide <=> L-Cysteine + Acetate (R00897, EC 2.5.1.47). Catalysed by cysteine synthase: ABWI00_06415, cysK (ABWI00_17205).
Links S,S-Dimethyl-beta-propiothetin and Acrylic acid + Dimethyl sulfide. S,S-Dimethyl-beta-propiothetin <=> Dimethyl sulfide + Acrylic acid (R02574, EC 4.4.1.3). Catalysed by dimethylpropiothetin dethiomethylase: ABWI00_14185.

[Modules complete in this genome]
Cysteine biosynthesis, serine => cysteine (M00021)
Sulfur oxidation, SOX system, thiosulfate => sulfate (M00595)
